Fatty Acid Metabolism in an organism or community that the file does not name
Subsystem of SRR9219861.asm1 (Gibbons-Lab/2021_microbiome_course_data), a genome-scale metabolic model of an organism or community that the file does not name. It holds 141 reactions and 16 genes.
The model file names no subsystems; reactions are grouped by the subsystem or pathway that their identifiers have in BiGG, VMH, KEGG or MetaCyc, so a group may be only a fragment of its pathway.

- 3-Hydroxypentoyl-CoA + NADP+ => 3 Oxopentanoyl CoA + H+ + NADPH in the cytosol. 3R 3 Hydroxypentanoyl CoA reductase, encoded by k141_90_91.
- 3 Oxopentanoyl CoA + CoA => Acetyl-CoA + Propanoyl-CoA in the cytosol. 3 Oxopentanoyl CoA thiolase, encoded by k141_90_90.
- Acetyl-CoA + 8 H+ + 3 Malonyl CoA + 6 NADPH => 3 CO2 + 4 CoA + 2 H2O + 6 NADP+ + Octanoate (n-C8:0) in the cytosol. Fatty acid synthase  n C80   lumped reaction (EC 2.3.1.85), encoded by k141_15_22 and k141_227_57. MetaNetX MNXR99416.
- 3 H+ + Malonyl CoA + 2 NADPH + Octanoate (n-C8:0) => CO2 + CoA + Decanoate (n-C10:0) + H2O + 2 NADP+ in the cytosol. Fatty acid synthase  n C100 (EC 2.3.1.85), encoded by k141_15_22 and k141_227_57. MetaNetX MNXR99382.
- Decanoate (n-C10:0) + 3 H+ + Malonyl CoA + 2 NADPH => CO2 + CoA + Dodecanoate (n-C12:0) + H2O + 2 NADP+ in the cytosol. Fatty acid synthase  n C120 (EC 2.3.1.85), encoded by k141_15_22 and k141_227_57. MetaNetX MNXR99386.
- Dodecanoate (n-C12:0) + 3 H+ + Malonyl CoA + 2 NADPH => CO2 + CoA + H2O + 2 NADP+ + Tetradecanoate (n-C14:0) in the cytosol. Fatty acid synthase  n C140 (EC 2.3.1.85), encoded by k141_241_53 or (k141_15_22 and k141_227_57). MetaNetX MNXR99390.
- ATP + 7 CoA + 6 FAD + 6 H2O + 6 NAD+ + Tetradecanoate (n-C14:0) => 7 Acetyl-CoA + AMP + 6 FADH2 + 6 H+ + 6 NADH + Diphosphate in the cytosol. Fatty acid oxidation (tetradecanoate), encoded by k141_109_157 and k141_31_1. MetaNetX MNXR99245.
- 3 H+ + Malonyl CoA + 2 NADPH + Tetradecanoate (n-C14:0) => CO2 + CoA + H2O + Hexadecanoate (n-C16:0) + 2 NADP+ in the cytosol. Fatty acid synthase  n C160 (EC 2.3.1.85), encoded by k141_15_22 and k141_227_57. MetaNetX MNXR99396.
- ATP + 8 CoA + 7 FAD + 7 H2O + Hexadecanoate (n-C16:0) + 7 NAD+ => 8 Acetyl-CoA + AMP + 7 FADH2 + 7 H+ + 7 NADH + Diphosphate in the cytosol. Fatty acid oxidation (n-C16:0), encoded by k141_109_157 and k141_31_1. MetaNetX MNXR99257.
- 3 H+ + Hexadecanoate (n-C16:0) + Malonyl CoA + 2 NADPH => CO2 + CoA + H2O + 2 NADP+ + Octadecanoate (n-C18:0) in the cytosol. Fatty acid synthase  n C180 (EC 2.3.1.85), encoded by k141_15_22 and k141_227_57. MetaNetX MNXR99402.
- ATP + 9 CoA + 8 FAD + 8 H2O + 8 NAD+ + Octadecanoate (n-C18:0) => 9 Acetyl-CoA + AMP + 8 FADH2 + 8 H+ + 8 NADH + Diphosphate in the cytosol. Fatty acid oxidation (octadecanoate), encoded by k141_109_157 and k141_31_1. MetaNetX MNXR99259.
- 4 H+ + Hexadecanoate (n-C16:0) + Malonyl CoA + 3 NADPH + O2 => CO2 + CoA + 3 H2O + 3 NADP+ + Octadecenoate (n-C18:1) in the cytosol. Fatty acid synthase  n C181, encoded by k141_15_22 and k141_227_57. MetaNetX MNXR99406.
- ATP + 9 CoA + 7 FAD + 8 H2O + 8 NAD+ + Octadecenoate (n-C18:1) => 9 Acetyl-CoA + AMP + 7 FADH2 + 8 H+ + 8 NADH + Diphosphate in the cytosol. FAO10, encoded by k141_109_157 and k141_31_1. MetaNetX MNXR99246.
- 4 H+ + Malonyl CoA + 3 NADPH + O2 + Tetradecanoate (n-C14:0) => CO2 + CoA + 3 H2O + Hexadecenoate (n-C16:1) + 3 NADP+ in the cytosol. Fatty acid synthase  n C161, encoded by k141_15_22 and k141_227_57. MetaNetX MNXR99400.
- ATP + 8 CoA + 6 FAD + 7 H2O + Hexadecenoate (n-C16:1) + 7 NAD+ => 8 Acetyl-CoA + AMP + 6 FADH2 + 7 H+ + 7 NADH + Diphosphate in the cytosol. FAO11, encoded by k141_109_157 and k141_31_1. MetaNetX MNXR99247.
- ATP + CoA + Dodecanoate (n-C12:0) => AMP + Dodecanoyl-CoA (n-C12:0CoA) + Diphosphate in the cytosol. Long-Chain-Fatty-Acid Coenzyme A Ligase, encoded by k141_113_112 or k141_15_17 or k141_181_3 or k141_203_22.
- FAD + Octadecenoyl-CoA (n-C18:1CoA) <=> FADH2 + Trans cis octadeca 2 9 dienoyl CoA in the cytosol. Acyl CoA dehydrogenase  acyl CoA dehydrogenase  oleicyl CoA   C181d9, encoded by k141_247_80.
- S 3 hydroxy 9Z octadecenyl CoA <=> H2O + Trans cis octadeca 2 9 dienoyl CoA in the cytosol. 3 hydroxyacyl CoA dehydratase  3 hydroxy  9Z  octadecenyl CoA, encoded by k141_290_75 or k141_90_91.
- 3 hydroxy 11Z octadecenyl CoA <=> H2O + Trans cis octadeca 2 11 dienoyl CoA in the cytosol. 3 hydroxyacyl CoA dehydratase  3 hydroxy  11Z  octadecenyl CoA, encoded by k141_290_75 or k141_90_91.
- FAD + Vaccenyl coenzyme A <=> FADH2 + Trans cis octadeca 2 11 dienoyl CoA in the cytosol. Acyl CoA dehydrogenase  vaccenyl CoA, encoded by k141_247_80.
- S 3 hydroxy 9Z hexadecenyl CoA <=> H2O + (E)-hexadec-2-enoyl-CoA in the cytosol. 3 hydroxyacyl CoA dehydratase  3 hydroxy  9Z  hexadecenyl CoA, encoded by k141_290_75 or k141_90_91.
- FAD + Hexadecenoyl-CoA (n-C16:1CoA) <=> FADH2 + (E)-hexadec-2-enoyl-CoA in the cytosol. Acyl CoA dehydrogenase  cis hexadec 9 enoyl CoA, encoded by k141_247_80.
- S 3 hydroxy 7Z tetradecenyl CoA <=> H2O + Trans cis tetradeca 2 7 dienoyl CoA in the cytosol. 3 hydroxyacyl CoA dehydratase  3 hydroxy  7Z  tetradecenyl CoA, encoded by k141_290_75 or k141_90_91.
- FAD + Tetradecenoyl-CoA (n-C14:1CoA) <=> FADH2 + Trans cis tetradeca 2 7 dienoyl CoA in the cytosol. Acyl CoA dehydrogenase  cis tetradec 7 enoyl CoA, encoded by k141_247_80.
- S 3 hydroxy 5Z dodedecenyl CoA <=> Trans cis dodedeca 2 5 dienoyl CoA + H2O in the cytosol. 3 hydroxyacyl CoA dehydratase  3 hydroxy  5Z  dodedecenyl CoA, encoded by k141_290_75 or k141_90_91.
- Cis dodedec 5 enoyl CoA + FAD + H+ <=> Trans cis dodedeca 2 5 dienoyl CoA + FADH2 in the cytosol. Acyl CoA dehydrogenase  cis dodedec 5 enoyl CoA  C121d5, encoded by k141_247_80.
- S 3 hydroxy 7Z hexadecenyl CoA <=> H2O + Trans cis hexadeca 2 7 dienoyl CoA in the cytosol. 3 hydroxyacyl CoA dehydratase  3 hydroxy  7Z  hexadecenyl CoA, encoded by k141_290_75 or k141_90_91.
- FAD + Cis hexadec 7 enoyl CoA <=> FADH2 + Trans cis hexadeca 2 7 dienoyl CoA in the cytosol. Acyl CoA dehydrogenase  cis hexadec 7 enoyl CoA, encoded by k141_247_80.
- 3-hydroxy-(5Z)-dodecenoyl-CoA <=> H2O + Trans cis tetradeca 2 5 dienoyl CoA in the cytosol. 3 hydroxyacyl CoA dehydratase  3 hydroxy  5Z  tetradecenyl CoA, encoded by k141_290_75 or k141_90_91.
- FAD + Cis tetradec 5 enoyl CoATetradecenoyl CoA n C141d5CoA <=> FADH2 + Trans cis tetradeca 2 5 dienoyl CoA in the cytosol. Acyl CoA dehydrogenase  cis tetradec 5 enoyl CoA, encoded by k141_247_80.
- S 3 hydroxy 6Z octadecenyl CoA <=> H2O + Trans cis octadeca 2 6 dienoyl CoA in the cytosol. 3 hydroxyacyl CoA dehydratase  3 hydroxy  6Z  octadecenyl CoA, encoded by k141_290_75 or k141_90_91.
- FAD + Petroselenic coenzyme A + 2 H+ <=> FADH2 + Trans cis octadeca 2 6 dienoyl CoA in the cytosol. Acyl CoA dehydrogenase  petroselenyl CoA, encoded by k141_247_80.
- S 3 hydroxy 4Z hexadecenyl CoA <=> H2O + Trans cis hexadeca 2 4 dienoyl CoA in the cytosol. 3 hydroxyacyl CoA dehydratase  3 hydroxy  4Z  hexadecenyl CoA, encoded by k141_290_75 or k141_90_91.
- FAD + Cis hexadec 4 enoyl CoA + H+ <=> FADH2 + Trans cis hexadeca 2 4 dienoyl CoA in the cytosol. Acyl CoA dehydrogenase  cis hexadec 4 enoyl CoA, encoded by k141_247_80.
- S 3 hydroxy 9Z 12Z octadecedienyl CoA <=> H2O + Trans cis cis octadeca 2 9 12 trienoyl CoA in the cytosol. 3 hydroxyacyl CoA dehydratase  3 hydroxy  9Z 12Z  octadec dienyl CoA, encoded by k141_290_75 or k141_90_91.
- FAD + Linoleic coenzyme A <=> FADH2 + Trans cis cis octadeca 2 9 12 trienoyl CoA + 2 H+ in the cytosol. Acyl CoA dehydrogenase  linoleic coenzyme A, encoded by k141_247_80.
- 3-hydroxy-(7Z,10Z)-hexadecadienoyl-CoA <=> H2O + Trans cis cis hexadeca 2 7 10 trienoyl CoA in the cytosol. 3 hydroxyacyl CoA dehydratase  3 hydroxy  7Z 10Z  hexadec dienyl CoA, encoded by k141_290_75 or k141_90_91.
- FAD + Cis cis hexadec 7 10 dienoyl CoA <=> FADH2 + Trans cis cis hexadeca 2 7 10 trienoyl CoA in the cytosol. Acyl CoA dehydrogenase  cis cis hexadec 7 10 dienoyl CoA, encoded by k141_247_80.
- S 3 hydroxy 5Z 8Z tetradecedienyl CoA <=> H2O + Trans cis cis tetradec 2 5 8 trienoyl CoA in the cytosol. 3 hydroxyacyl CoA dehydratase  3 hydroxy  5Z 8Z  tetradec dienyl CoA, encoded by k141_290_75 or k141_90_91.
- FAD + Cis cis tetradec 5 8 dienoyl CoA <=> FADH2 + Trans cis cis tetradec 2 5 8 trienoyl CoA in the cytosol. Acyl CoA dehydrogenase  cis cis tetradec 5 8 dienoyl CoA, encoded by k141_247_80.
- S 3 hydroxy 6Z dodedecenyl CoA <=> Trans cis dodedec 2 6 dienoyl CoA + H2O in the cytosol. 3 hydroxyacyl CoA dehydratase  3 hydroxy  6Z  dodedecenyl CoA, encoded by k141_290_75 or k141_90_91.
- 3 Hydroxy 4Z decenoyl CoA <=> 2 trans 4 cis decadienoyl CoA + H2O in the cytosol. 3 hydroxyacyl CoA dehydratase  3 hydroxy  4Z  decenyl CoA, encoded by k141_290_75 or k141_90_91.
- 2 trans 4 cis decadienoyl CoA + H+ + NADPH => Trans-Dec-2-enoyl-CoA + NADP+ in the cytosol. 2 4 dienoyl CoA reductase, encoded by k141_237_16.
- 4 cis decenoyl CoA + FAD + 2 H+ <=> 2 trans 4 cis decadienoyl CoA + FADH2 in the cytosol. Acyl CoA dehydrogenase  4 cis decenoyl CoA, encoded by k141_247_80.
- ATP + CoA + Tetradecenoate (n-C14:1) => AMP + Diphosphate + Tetradecenoyl-CoA (n-C14:1CoA) in the cytosol. Fatty acid  CoA ligase  tetradecenoate (EC 6.2.1.3), encoded by k141_113_112 or k141_15_17 or k141_181_3 or k141_203_22. MetaNetX MNXR99148.
- ATP [cytosol] + CoA [cytosol] + H+ [periplasm] + Vaccenic acid [periplasm] => AMP [cytosol] + H+ [cytosol] + Diphosphate [cytosol] + Vaccenyl coenzyme A [cytosol]. Fatty acid CoA ligase  octadecenoate transport via vectoral Co A coupling, encoded by k141_113_112.
- H2O + Vaccenyl coenzyme A => CoA + H+ + Vaccenic acid in the cytosol. Palmitoyl Coenzyme A Hydrolase, encoded by k141_261_9.
- ATP [cytosol] + CoA [cytosol] + H+ [periplasm] + Petroselaidic acid [periplasm] => AMP [cytosol] + H+ [cytosol] + Diphosphate [cytosol] + Petroselenic coenzyme A [cytosol]. Fatty acid CoA ligase  petroselenic acid transport via vectoral Co A coupling, encoded by k141_113_112.
- ATP [cytosol] + CoA [cytosol] + H+ [periplasm] + Linoleic acid (all cis C18:2) n-6 [periplasm] => AMP [cytosol] + H+ [cytosol] + Linoleic coenzyme A [cytosol] + Diphosphate [cytosol]. Fatty acid CoA ligase  linoleic acid transport via vectoral Co A coupling, encoded by k141_113_112.
- H2O + Linoleic coenzyme A => CoA + H+ + Linoleic acid (all cis C18:2) n-6 in the cytosol. Linoleoyl-CoA hydrolase (18:2(9Z,12Z)) (EC 3.1.2.2), encoded by k141_261_9. Rhea 40143, 40144; KEGG R08177; MetaNetX MNXR99136.
- ATP + CoA + Hexanoate (n-C6:0) => AMP + Hexanoyl-CoA (n-C6:0CoA) + Diphosphate in the cytosol. Fatty acid  CoA ligase  hexanoate, encoded by k141_113_112.
- ATP [cytosol] + CoA [cytosol] + H+ [periplasm] + Heptanoate [periplasm] => AMP [cytosol] + H+ [cytosol] + Heptanoyl-COA [cytosol] + Diphosphate [cytosol]. Fatty acid  CoA ligase  heptanoate transport via vectoral Co A coupling, encoded by k141_113_112.
- FAD + Heptanoyl-COA + 2 H+ <=> FADH2 + Hep 2 enoyl CoA in the cytosol. Acyl CoA dehydrogenase  heptanoyl CoA, encoded by k141_247_80.
- H2O + Hep 2 enoyl CoA <=> 3 Hydroxyheptanoyl CoA in the cytosol. 3 hydroxyacyl CoA dehydratase  3 hydroxyheptanoyl CoA, encoded by k141_290_75 or k141_90_91.
- 3 Hydroxyheptanoyl CoA + NAD+ => 3 oxoheptanoyl CoA + H+ + NADH in the cytosol. 3 hydroxyacyl CoA dehydrogenase   3 oxoheptaryl CoA, encoded by k141_90_91.
- 3 oxoheptanoyl CoA + CoA => Acetyl-CoA + Pentanoyl-CoA in the cytosol. Acetyl CoA C acyltransferase  3 oxoheptaryl CoA, encoded by k141_109_34 or k141_90_90.
- H2O + Pentanoyl-CoA => CoA + H+ + Pentanoate in the cytosol. Fatty acid CoA thioesterase  pentanoate, encoded by k141_261_9.
- ATP + CoA + Pentanoate => AMP + Diphosphate + Pentanoyl-CoA in the cytosol. Fatty acid  CoA ligase  pentanoate, encoded by k141_113_112.
- H2O + Heptanoyl-COA => CoA + H+ + Heptanoate in the cytosol. Fatty acid CoA thioesterase  heptanoate, encoded by k141_261_9.
- ATP + CoA + Heptanoate => AMP + Heptanoyl-COA + Diphosphate in the cytosol. Acyl-CoA synthetase (7:0), encoded by k141_113_112.
- ATP [cytosol] + CoA [cytosol] + H+ [periplasm] + Nonanoate [periplasm] => AMP [cytosol] + H+ [cytosol] + Nonanoyl CoA [cytosol] + Diphosphate [cytosol]. Fatty acid  CoA ligase  nonanoic acid transport via vectoral Co A coupling, encoded by k141_113_112.
- FAD + Nonanoyl CoA <=> FADH2 + Nona 2 enoyl CoA + 2 H+ in the cytosol. Acyl CoA dehydrogenase  nonanoyl CoA, encoded by k141_247_80.
- H2O + Nona 2 enoyl CoA <=> 3 Hydroxynonanoyl CoA in the cytosol. 3 hydroxyacyl CoA dehydratase  3 hydroxynonanoyl CoA, encoded by k141_290_75 or k141_90_91.
- 3 Hydroxynonanoyl CoA + NAD+ => 3 Oxononanoyl CoA + H+ + NADH in the cytosol. 3 hydroxyacyl CoA dehydrogenase  3 oxononaryl CoA, encoded by k141_90_91.
- 3 Oxononanoyl CoA + CoA => Acetyl-CoA + Heptanoyl-COA in the cytosol. Acetyl CoA C acyltransferase  3 oxononaryl CoA, encoded by k141_109_34 or k141_90_90.
- H2O + Nonanoyl CoA => CoA + H+ + Nonanoate in the cytosol. Fatty acid CoA thioesterase  nonanoate, encoded by k141_261_9.
- ATP + CoA + Nonanoate => AMP + Nonanoyl CoA + Diphosphate in the cytosol. Fatty acid  CoA ligase  nonanoic acid, encoded by k141_113_112.
- ATP [cytosol] + CoA [cytosol] + H+ [periplasm] + 10 Phenyldecanoic acid [periplasm] => AMP [cytosol] + H+ [cytosol] + Phenyl Decanoyl CoA Phe C100CoA [cytosol] + Diphosphate [cytosol]. Fatty acid  CoA ligase  Phenyl decanoate transport via vectoral Co A coupling, encoded by k141_113_112.
- FAD + Phenyl Decanoyl CoA Phe C100CoA + 2 H+ <=> FADH2 + Phenyl deca 2 enoyl CoA in the cytosol. Acyl CoA dehydrogenase  Phenyldecanoyl CoA, encoded by k141_247_80.
- H2O + Phenyl deca 2 enoyl CoA <=> 3 Hydroxyphenyldecanoyl CoA in the cytosol. 3 hydroxyacyl CoA dehydratase  3 hydroxyphenyldecanoyl CoA, encoded by k141_290_75 or k141_90_91.
- 3 Hydroxyphenyldecanoyl CoA + NAD+ => 3 Oxophenyldecanoyl CoA + H+ + NADH in the cytosol. 3 hydroxyacyl CoA dehydrogenase  3 oxophenydecanoyl CoA, encoded by k141_90_91.
- 3 Oxophenyldecanoyl CoA + CoA => Acetyl-CoA + Phenyl Octanoyl CoA Phe C80CoA in the cytosol. Acetyl CoA C acyltransferase  3 oxophenyldecanoyl CoA, encoded by k141_90_90.
- FAD + Phenyl Octanoyl CoA Phe C80CoA + 2 H+ <=> FADH2 + Phenyl octa 2 enoyl CoA in the cytosol. Acyl CoA dehydrogenase  Phenyloctanoyl CoA, encoded by k141_247_80.
- H2O + Phenyl octa 2 enoyl CoA <=> 3 Hydroxyphenyloctanoyl CoA in the cytosol. 3 hydroxyacyl CoA dehydratase  3 hydroxyphenyloctanoyl CoA, encoded by k141_290_75 or k141_90_91.
- 3 Hydroxyphenyloctanoyl CoA + NAD+ => 3 Oxophenyloctanoyl CoA + H+ + NADH in the cytosol. 3 hydroxyacyl CoA dehydrogenase  3 oxophenyoctanoyl CoA, encoded by k141_90_91.
- 3 Oxophenyloctanoyl CoA + CoA => Acetyl-CoA + Phenyl Hexanoyl CoA Phe C160CoA in the cytosol. Acetyl CoA C acyltransferase  3 oxophenyloctanoyl CoA, encoded by k141_90_90.
- FAD + Phenyl Hexanoyl CoA Phe C160CoA + 2 H+ <=> FADH2 + Phenyl hexa 2 enoyl CoA in the cytosol. Acyl CoA dehydrogenase  Phenylhexanoyl CoA, encoded by k141_247_80.
- H2O + Phenyl hexa 2 enoyl CoA <=> 3 Hydroxyphenylhexanoyl CoA in the cytosol. 3 hydroxyacyl CoA dehydratase  3 hydroxyphenylhexanoyl CoA, encoded by k141_290_75 or k141_90_91.
- 3 Hydroxyphenylhexanoyl CoA + NAD+ => 3 Oxophenylhexanoyl CoA + H+ + NADH in the cytosol. 3 hydroxyacyl CoA dehydrogenase  3 oxophenyhexanoyl CoA, encoded by k141_90_91.
- 3 Oxophenylhexanoyl CoA + CoA => Acetyl-CoA + 4 Phenyl butyryl CoA Phe C4CoA in the cytosol. Acetyl CoA C acyltransferase  3 oxophenylhexanoyl CoA, encoded by k141_90_90.
- FAD + 4 Phenyl butyryl CoA Phe C4CoA + 2 H+ <=> FADH2 + 4 Phenyl but 2 enoyl CoA in the cytosol. Acyl CoA dehydrogenase  Phenylbutyryl CoA, encoded by k141_247_80.
- H2O + 4 Phenyl but 2 enoyl CoA <=> 3 Hydroxyphenylbutanoyl CoA in the cytosol. 3 hydroxyacyl CoA dehydratase  3 hydroxyphenylbutyryl CoA, encoded by k141_290_75 or k141_90_91.
- 3 Hydroxyphenylbutanoyl CoA + NAD+ => 3 Oxophenylbutanoyl CoA + H+ + NADH in the cytosol. 3 hydroxyacyl CoA dehydrogenase  3 oxophenybutyryl CoA, encoded by k141_90_91.
- 3 Oxophenylbutanoyl CoA + CoA => Acetyl-CoA + Phenylacetyl-CoA in the cytosol. Acetyl CoA C acyltransferase  3 oxophenylbutyryl CoA, encoded by k141_90_90.
- ATP [cytosol] + CoA [cytosol] + H+ [periplasm] + 5 phenylvaleric acid [periplasm] => AMP [cytosol] + H+ [cytosol] + Diphosphate [cytosol] + Phenyl Pentanoyl CoA Phe C50CoA [cytosol]. Fatty acid  CoA ligase  Phenyl pentanoate transport via vectoral Co A coupling, encoded by k141_113_112.
- FAD + Phenyl Pentanoyl CoA Phe C50CoA + 2 H+ <=> FADH2 + Phenyl pent 2 enoyl CoA in the cytosol. Acyl CoA dehydrogenase  Phenylpentanoyl CoA, encoded by k141_247_80.
- H2O + Phenyl pent 2 enoyl CoA <=> 3 Hydroxyphenylpentanoyl CoA in the cytosol. 3 hydroxyacyl CoA dehydratase  3 hydroxyphenylpentanoyl CoA, encoded by k141_290_75 or k141_90_91.
- 3 Hydroxyphenylpentanoyl CoA + NAD+ => 3 Oxophenylpentanoyl CoA + H+ + NADH in the cytosol. 3 hydroxyacyl CoA dehydrogenase  3 oxophenypentanoyl CoA, encoded by k141_90_91.
- 3 Oxophenylpentanoyl CoA + CoA => Acetyl-CoA + 3 Phenyl propionyl CoA Phe C30 CoA in the cytosol. Acetyl CoA C acyltransferase  3 oxophenylpentaoyl CoA, encoded by k141_90_90.
- FAD + 3 Phenyl propionyl CoA Phe C30 CoA + 2 H+ <=> Cinnamoyl CoA + FADH2 in the cytosol. Acyl CoA dehydrogenase  Phenylpropionyl CoA, encoded by k141_247_80.
- Cinnamoyl CoA + H2O => Trans-Cinnamate + CoA + H+ in the cytosol. Cinnamoyl CoA Hydrolase, no gene assigned.
- ATP [cytosol] + CoA [cytosol] + H+ [periplasm] + 6 Phenylhexanoic acid [periplasm] => AMP [cytosol] + H+ [cytosol] + Phenyl Hexanoyl CoA Phe C160CoA [cytosol] + Diphosphate [cytosol]. Fatty acid  CoA ligase  Phenyl hexanoate transport via vectoral Co A coupling, encoded by k141_113_112.
- ATP [cytosol] + CoA [cytosol] + H+ [periplasm] + 7 Phenylheptanoic acid [periplasm] => AMP [cytosol] + H+ [cytosol] + Phenyl Heptanoyl CoA Phe C70CoA [cytosol] + Diphosphate [cytosol]. Fatty acid  CoA ligase  Phenyl heptanoate transport via vectoral Co A coupling, encoded by k141_113_112.
- FAD + Phenyl Heptanoyl CoA Phe C70CoA + 2 H+ <=> FADH2 + Phenyl hepta 2 enoyl CoA in the cytosol. Acyl CoA dehydrogenase  Phenylheptanoyl CoA, encoded by k141_247_80.
- H2O + Phenyl hepta 2 enoyl CoA <=> 3 Hydroxyphenylheptanoyl CoA in the cytosol. 3 hydroxyacyl CoA dehydratase  3 hydroxyphenylheptanoyl CoA, encoded by k141_290_75 or k141_90_91.
- 3 Hydroxyphenylheptanoyl CoA + NAD+ => 3 Oxophenylheptanoyl CoA + H+ + NADH in the cytosol. 3 hydroxyacyl CoA dehydrogenase  3 oxophenyheptanoyl CoA, encoded by k141_90_91.
- 3 Oxophenylheptanoyl CoA + CoA => Acetyl-CoA + Phenyl Pentanoyl CoA Phe C50CoA in the cytosol. Acetyl CoA C acyltransferase  3 oxophenylheptanoyl CoA, encoded by k141_90_90.
- ATP [cytosol] + CoA [cytosol] + H+ [periplasm] + 8 Phenyloctanoic acid [periplasm] => AMP [cytosol] + H+ [cytosol] + Phenyl Octanoyl CoA Phe C80CoA [cytosol] + Diphosphate [cytosol]. Fatty acid  CoA ligase  Phenyl octanoate transport via vectoral Co A coupling, encoded by k141_113_112.
- ATP [cytosol] + CoA [cytosol] + H+ [periplasm] + 9 Phenylnonanoic acid [periplasm] => AMP [cytosol] + H+ [cytosol] + Phenyl nonanoyl CoA Phe C90CoA [cytosol] + Diphosphate [cytosol]. Fatty acid  CoA ligase  Phenyl nonanoate transport via vectoral Co A coupling, encoded by k141_113_112.
- FAD + Phenyl nonanoyl CoA Phe C90CoA + 2 H+ <=> FADH2 + Phenyl nona 2 enoyl CoA in the cytosol. Acyl CoA dehydrogenase  Phenylnonanoyl CoA, encoded by k141_247_80.
- H2O + Phenyl nona 2 enoyl CoA <=> 3 Hydroxyphenylnonanoyl CoA in the cytosol. 3 hydroxyacyl CoA dehydratase  3 hydroxyphenylnonanoyl CoA, encoded by k141_290_75 or k141_90_91.
- 3 Hydroxyphenylnonanoyl CoA + NAD+ => 3 Oxophenylnonanoyl CoA + H+ + NADH in the cytosol. 3 hydroxyacyl CoA dehydrogenase  3 oxophenynonanoyl CoA, encoded by k141_90_91.
- 3 Oxophenylnonanoyl CoA + CoA => Acetyl-CoA + Phenyl Heptanoyl CoA Phe C70CoA in the cytosol. Acetyl CoA C acyltransferase  3 oxophenylnonanoyl CoA, encoded by k141_90_90.
- 6 acetylthiohexanoic acid [periplasm] + ATP [cytosol] + CoA [cytosol] + H+ [periplasm] => 6 Acetylthiohexanoyl CoA [cytosol] + AMP [cytosol] + H+ [cytosol] + Diphosphate [cytosol]. Fatty acid  CoA ligase  6 acetylthiohexanoate transport via vectoral Co A coupling, encoded by k141_113_112.
- 6 Acetylthiohexanoyl CoA + FAD + 2 H+ <=> 6 acetylthiohex 2 enoyl CoA + FADH2 in the cytosol. Acyl CoA dehydrogenase  6 acetylthiohexanoyl CoA, encoded by k141_247_80.
- 6 acetylthiohex 2 enoyl CoA + H2O <=> 3 Hydroxy 6 acetylthiohexanoyl CoA in the cytosol. 3 hydroxyacyl CoA dehydratase  3 hydroxy 6 acetylthiohexanoyl CoA, encoded by k141_290_75 or k141_90_91.
- 3 Hydroxy 6 acetylthiohexanoyl CoA + NAD+ => 3 Oxo 6 acetylthiohexanoyl CoA + H+ + NADH in the cytosol. 3 hydroxyacyl CoA dehydrogenase  3 oxo 6acetylthiohexanoyl CoA, encoded by k141_90_91.
- 3 Oxo 6 acetylthiohexanoyl CoA + CoA => 4 Acetylthiobutanoyl CoA + Acetyl-CoA in the cytosol. Acetyl CoA C acyltransferase  3 oxo 6 acetylthiohexanoyl CoA, encoded by k141_109_34 or k141_90_90.
- 4 Acetylthiobutanoyl CoA + FAD + 2 H+ <=> 4 acetylthiobut 2 enoyl CoA + FADH2 in the cytosol. Acyl CoA dehydrogenase  4 acetylthiobutanoyl CoA, encoded by k141_247_80.
- 4 acetylthiobut 2 enoyl CoA + H2O <=> 3 Hydroxy 4 acetylthiobutanyl CoA in the cytosol. 3 hydroxyacyl CoA dehydratase  3 hydroxy 4 acetylthiobutanoyl CoA, encoded by k141_290_75 or k141_90_91.
- 3 hydroxy 11Z octadecenyl CoA + NAD+ => 3 oxo 11Z octadecenyl CoA + H+ + NADH in the cytosol. 3 hydroxyacyl CoA dehydrogenase  3 oxo  11Z  octadecenyl CoA, encoded by k141_90_91.
- 3 oxo 11Z octadecenyl CoA + CoA => Acetyl-CoA + Hexadecenoyl-CoA (n-C16:1CoA) in the cytosol. Acetyl CoA C acyltransferase  cis hexadec 9 enoyl CoA, encoded by k141_109_34 or k141_90_90.
- S 3 hydroxy 9Z hexadecenyl CoA + NAD+ => 3 oxo 9Z hexadecenyl CoA + H+ + NADH in the cytosol. 3 hydroxyacyl CoA dehydrogenase  3 oxo  9Z  hexadecenyl CoA, encoded by k141_90_91.
- 3 oxo 9Z hexadecenyl CoA + CoA => Acetyl-CoA + Tetradecenoyl-CoA (n-C14:1CoA) in the cytosol. Acetyl CoA C acyltransferase  cis tetradec 7 enoyl CoA, encoded by k141_109_34 or k141_90_90.
- S 3 hydroxy 7Z tetradecenyl CoA + NAD+ => 3 oxo 7Z tetradecenyl CoA + H+ + NADH in the cytosol. 3 hydroxyacyl CoA dehydrogenase  3 oxo  7Z  tetradecenyl CoA, encoded by k141_90_91.
- 3 oxo 7Z tetradecenyl CoA + CoA => Acetyl-CoA + Cis dodedec 5 enoyl CoA in the cytosol. Acetyl CoA C acyltransferase  cis dodedec 5 enoyl CoA  C121d5, encoded by k141_109_34 or k141_90_90.
- S 3 hydroxy 5Z dodedecenyl CoA + NAD+ => 3 oxo 5Z dodedecenyl CoA + H+ + NADH in the cytosol. 3 hydroxyacyl CoA dehydrogenase  3 oxo  5Z  dodedecenyl CoA, encoded by k141_90_91.
- 3 oxo 5Z dodedecenyl CoA + CoA => Acetyl-CoA + 1-decanoyl-CoA in the cytosol. Acetyl CoA C acyltransferase  cis dec 3 enoyl CoA  C101d3, encoded by k141_109_34 or k141_90_90.
- 1-decanoyl-CoA => Trans-Dec-2-enoyl-CoA + H+ in the cytosol. Decenyl coa cis trans isomerization  cis dec 3 enoyl CoA, encoded by k141_90_91.
- S 3 hydroxy 9Z octadecenyl CoA + NAD+ => 3 oxo 9Z octadecenyl CoA + H+ + NADH in the cytosol. 3 hydroxyacyl CoA dehydrogenase  3 oxo  9Z  octadecenyl CoA, encoded by k141_90_91.
- 3 oxo 9Z octadecenyl CoA + CoA => Acetyl-CoA + Cis hexadec 7 enoyl CoA in the cytosol. Acetyl CoA C acyltransferase  cis hexadec 7 enoyl CoA, encoded by k141_109_34 or k141_90_90.
- S 3 hydroxy 7Z hexadecenyl CoA + NAD+ => 3 oxo 7Z hexadecenyl CoA + H+ + NADH in the cytosol. 3 hydroxyacyl CoA dehydrogenase  3 oxo  7Z  hexadecenyl CoA, encoded by k141_90_91.
- 3 oxo 7Z hexadecenyl CoA + CoA => Acetyl-CoA + Cis tetradec 5 enoyl CoATetradecenoyl CoA n C141d5CoA in the cytosol. Acetyl CoA C acyltransferase  cis tetradec 5 enoyl CoA, encoded by k141_109_34 or k141_90_90.
- 3-hydroxy-(5Z)-dodecenoyl-CoA + NAD+ => 3 oxo 5Z tetradecenyl CoA + H+ + NADH in the cytosol. 3 hydroxyacyl CoA dehydrogenase  3 oxo  5Z  tetradecenyl CoA, encoded by k141_90_91.
- 3 oxo 5Z tetradecenyl CoA + CoA => Acetyl-CoA + Cis dodedec 3 enoyl CoAdodedecenoyl CoA n C121d3CoA in the cytosol. Acetyl CoA C acyltransferase  cis dodedec 3 enoyl CoA  C121d3, encoded by k141_109_34 or k141_90_90.
- Cis dodedec 3 enoyl CoAdodedecenoyl CoA n C121d3CoA => Trans-Dodec-2-enoyl-CoA in the cytosol. Dodecenyl coa cis trans isomerization  cis dodec 3 enoyl CoA, encoded by k141_90_91.
- S 3 hydroxy 6Z octadecenyl CoA + NAD+ => 3 oxo 6Z octadecenyl CoA + H+ + NADH in the cytosol. 3 hydroxyacyl CoA dehydrogenase  3 oxo  6Z  octadecenyl CoA, encoded by k141_90_91.
- 3 oxo 6Z octadecenyl CoA + CoA => Acetyl-CoA + Cis hexadec 4 enoyl CoA in the cytosol. Acetyl CoA C acyltransferase  cis hexadec 4 enoyl CoA, encoded by k141_109_34 or k141_90_90.
- S 3 hydroxy 4Z hexadecenyl CoA + NAD+ => 3 oxo 4Z hexadecenyl CoA + H+ + NADH in the cytosol. 3 hydroxyacyl CoA dehydrogenase  3 oxo  4Z  hexadecenyl CoA, encoded by k141_90_91.
- 3 oxo 4Z hexadecenyl CoA + CoA => Acetyl-CoA + Cis tetradec 2 enoyl CoATetradecenoyl CoA n C141 2Z CoA in the cytosol. Acetyl CoA C acyltransferase  cis tetradec 2 enoyl CoA, encoded by k141_109_34 or k141_90_90.
- Cis tetradec 2 enoyl CoATetradecenoyl CoA n C141 2Z CoA <=> Trans-Tetradec-2-enoyl-CoA in the cytosol. Cis trans enoyl CoA isomerase  cis tetradec 2 enoyl CoA, no gene assigned.
- S 3 hydroxy 9Z 12Z octadecedienyl CoA + NAD+ => 3 oxo 9Z 12Z octadec dienyl CoA + H+ + NADH in the cytosol. 3 hydroxyacyl CoA dehydrogenase  3 oxo  9Z 12Z  octadec dienyl CoA, encoded by k141_90_91.
- 3 oxo 9Z 12Z octadec dienyl CoA + CoA => Acetyl-CoA + Cis cis hexadec 7 10 dienoyl CoA in the cytosol. Acetyl CoA C acyltransferase  cis cis hexadec 7 10 dienoyl CoA, encoded by k141_109_34 or k141_90_90.
- 3-hydroxy-(7Z,10Z)-hexadecadienoyl-CoA + NAD+ => 3-oxo-(7Z,10Z)-hexadecadienoyl-CoA + H+ + NADH in the cytosol. 3 hydroxyacyl CoA dehydrogenase  3 oxo  7Z 10Z  hexadec dienyl CoA, encoded by k141_90_91.
- 3-oxo-(7Z,10Z)-hexadecadienoyl-CoA + CoA => Acetyl-CoA + Cis cis tetradec 5 8 dienoyl CoA in the cytosol. Acetyl CoA C acyltransferase  cis cis tetradec 5 8 dienoyl CoA, encoded by k141_109_34 or k141_90_90.
- S 3 hydroxy 5Z 8Z tetradecedienyl CoA + NAD+ => 3 oxo 5Z 8Z tetradec dienyl CoA + H+ + NADH in the cytosol. 3 hydroxyacyl CoA dehydrogenase  3 oxo  5Z 8Z  tetradec dienyl CoA, encoded by k141_90_91.
- 3 oxo 5Z 8Z tetradec dienyl CoA + CoA => Acetyl-CoA + Cis cis dodedec 3 6 dienoyl CoA in the cytosol. Acetyl CoA C acyltransferase  cis cis dodedec 3 6 dienoyl CoA, encoded by k141_109_34 or k141_90_90.
- Cis cis dodedec 3 6 dienoyl CoA => Trans cis dodedec 2 6 dienoyl CoA in the cytosol. Cis trans isomerization  cis trans isomerization  3Z 6Z dodec dienoyl CoA, encoded by k141_90_91.
- S 3 hydroxy 6Z dodedecenyl CoA + NAD+ => 3 oxo 6Z dodedecenyl CoA + H+ + NADH in the cytosol. 3 hydroxyacyl CoA dehydrogenase  3 oxo  6Z  dodedecenyl CoA, encoded by k141_90_91.
- 3 oxo 6Z dodedecenyl CoA + CoA => Acetyl-CoA + 4 cis decenoyl CoA in the cytosol. Acetyl CoA C acyltransferase  4 cis decenoyl CoA, encoded by k141_109_34 or k141_90_90.
- 3 Hydroxy 4Z decenoyl CoA + NAD+ => 3 oxo 4Z decenoyl CoA + H+ + NADH in the cytosol. 3 hydroxyacyl CoA dehydrogenase  3 oxo  4Z  decenyl CoA, encoded by k141_90_91.

Genes: k141_90_91, k141_237_16, k141_247_80, k141_290_75, k141_261_9, k141_113_112, k141_15_17, k141_181_3, k141_203_22, k141_109_157, k141_31_1, k141_15_22, k141_227_57, k141_241_53, k141_109_34, k141_90_90